One subsystem of filtered-Reactions.tbl (DriesClose/Validation-PaRMMoSaHN), a genome-scale metabolic model of an organism or community that the file does not name: 5 reactions and 2 genes.

reaction | equation | compartment | EC | gene rule | PMID
D-mannose-6-phosphate aldose-ketose-isomerase | D-mannose-6-phosphate ⇌ D-fructose-6-phosphate | cytosol | 5.3.1.8 | BCPNCO_14920 | -
mannitol:NAD+ 1-oxidoreductase | NAD + D-Mannitol ⇌ H+ + NADH + D-Mannose | cytosol | 1.1.1.255 | BCPNCO_00920 | -
D-mannose-6-phosphate aldose-ketose-isomerase | D-mannose-6-phosphate ⇌ 6-O-phosphonato-beta-D-fructofuranose | cytosol | 5.3.1.8 | BCPNCO_14920 | -
mannitol:NAD+ 1-oxidoreductase | NAD + D-Mannitol ⇌ H+ + NADH + ALPHA-D-MANNOSE | cytosol | 1.1.1.255 | BCPNCO_00920 | -
mannitol:NAD+ 1-oxidoreductase | NAD + D-Mannitol ⇌ H+ + NADH + beta-D-Mannose | cytosol | 1.1.1.255 | BCPNCO_00920 | -

Genes: BCPNCO_14920, BCPNCO_00920

Subsystem: mannitol degradation II